Pantoea_agglomerans_299R_SEED_model (roschlec/phdproject): Vitamin B6 metabolism
Organism: Pantoea agglomerans 299R
12 reactions and 12 genes.
The model file names no subsystems; reactions are grouped by the subsystem or pathway that their identifiers have in BiGG, VMH, KEGG or MetaCyc, so a group may be only a fragment of its pathway.

1. D-erythrose 4-phosphate:NAD+ oxidoreductase (rxn01331_c0), EC 1.2.1.72
   H2O + NAD + D-Erythrose4-phosphate → NADH + 2 H+ + 4-Phosphoerythronate  (cytosol_0)
   Genes: fig|6666666.267997.peg.2639 or fig|6666666.267997.peg.2948

2. 4-phospho-D-erythronate:NAD+ 2-oxidoreductase (rxn02939_c0), EC 1.1.1.290
   NAD + 4-Phosphoerythronate ⇌ NADH + H+ + 2-Oxo-3-hydroxy-4-phosphobutanoate  (cytosol_0)
   Genes: fig|6666666.267997.peg.3493

3. O-Phospho-4-hydroxy-L-threonine:2-oxoglutarate aminotransferase (rxn03445_c0), EC 2.6.1.52
   2-Oxoglutarate + 4-(Phosphonooxy)-threonine ⇌ L-Glutamate + 2-Oxo-3-hydroxy-4-phosphobutanoate  (cytosol_0)
   Genes: fig|6666666.267997.peg.663

4. NAD-dependent threonine 4-phosphate dehydrogenase (rxn03951_c0), EC 1.1.1.262
   NAD + 4-(Phosphonooxy)-threonine ⇌ NADH + H+ + 2-Amino-3-oxo-4-phosphonooxybutyrate  (cytosol_0)
   Genes: (fig|6666666.267997.peg.3782 or fig|6666666.267997.peg.3713) or (fig|6666666.267997.peg.3782 or fig|6666666.267997.peg.3713)

5. rxn05116 (rxn05116_c0)
   H+ + 2-Amino-3-oxo-4-phosphonooxybutyrate → CO2 + 3-Amino-2-oxopropyl phosphate  (cytosol_0)
   Genes: fig|6666666.267997.peg.3782 or fig|6666666.267997.peg.3713

6. pyridoxine 5'-phosphate synthase (rxn04070_c0), EC 2.6.99.2
   1-deoxy-D-xylulose5-phosphate + 3-Amino-2-oxopropyl phosphate → 2 H2O + Phosphate + H+ + Pyridoxine phosphate  (cytosol_0)
   Genes: fig|6666666.267997.peg.302

7. ATP pyridoxine 5 phosphotransferase (rxn01396_c0), EC 2.7.1.-, 2.7.1.35
   ATP + Pyridoxol ⇌ ADP + H+ + Pyridoxine phosphate  (cytosol_0)
   Genes: fig|6666666.267997.peg.474 or fig|6666666.267997.peg.3809

8. Pyridoxine 5-phosphate:oxygen oxidoreductase (deaminating) (rxn00209_c0), EC 1.4.3.5
   O2 + Pyridoxine phosphate → Pyridoxal phosphate + H2O2  (cytosol_0)
   Genes: fig|6666666.267997.peg.472 or fig|6666666.267997.peg.1487

9. ATP:pyridoxal 5'-phosphotransferase (rxn00124_c0), EC 2.7.1.35
   ATP + Pyridoxal ⇌ ADP + Pyridoxal phosphate + H+  (cytosol_0)
   Genes: fig|6666666.267997.peg.474 or fig|6666666.267997.peg.3809

10. O-Phospho-4-hydroxy-L-threonine phospho-lyase (adding water) (rxn03446_c0), EC 4.2.3.1
   H2O + 4-(Phosphonooxy)-threonine → Phosphate + 4-Hydroxy-L-threonine  (cytosol_0)
   Genes: fig|6666666.267997.peg.3808

11. ATP:pyridoxal 5'-phosphotransferase (rxn01807_c0), EC 2.7.1.35
   ATP + PM ⇌ ADP + H+ + Pyridoxamine phosphate  (cytosol_0)
   Genes: fig|6666666.267997.peg.474 or fig|6666666.267997.peg.3809

12. Pyridoxamine-5'-phosphate:oxygen oxidoreductase (deaminating) (rxn00208_c0), EC 1.4.3.5
   H2O + O2 + Pyridoxamine phosphate → NH3 + Pyridoxal phosphate + H2O2  (cytosol_0)
   Genes: fig|6666666.267997.peg.1487 or fig|6666666.267997.peg.472